HepG2_ecModel (SysBioChalmers/EnzymeConstrained_humanModels): Pool reactions
Organism: an organism or community that the file does not name
19 reactions and 5 genes.
The model file names no subsystems; reactions are grouped by the subsystem or pathway that their identifiers have in BiGG, VMH, KEGG or MetaCyc, so a group may be only a fragment of its pathway.

1. HMR_0545
   0.0001 (10Z)-heptadecenoyl-CoA + 0.0001 (11Z)-docosenoyl-CoA + 0.0001 (11Z)-eicosenoyl-CoA + 0.0001 (11Z,14Z)-eicosadienoyl-CoA + 0.0001 (11Z,14Z,17Z)-eicosatrienoyl-CoA + 0.0001 (13Z)-docosenoyl-CoA + 0.0001 (13Z)-eicosenoyl-CoA + 0.0001 (13Z)-octadecenoyl-CoA + 0.0001 (13Z,16Z)-docosadienoyl-CoA + 0.0001 (15Z)-tetracosenoyl-CoA + 0.0008 (4Z,7Z,10Z,13Z,16Z)-docosapentaenoyl-CoA + 0.0268 (4Z,7Z,10Z,13Z,16Z,19Z)-docosahexaenoyl-CoA + 0.0001 (5Z,8Z,11Z)-eicosatrienoyl-CoA + 0.0068 (5Z,8Z,11Z,14Z,17Z)-eicosapentaenoyl-CoA + 0.0001 (6Z,9Z)-octadecadienoyl-CoA + 0.0024 (6Z,9Z,12Z,15Z)-octadecatetraenoyl-CoA + 0.0001 (6Z,9Z,12Z,15Z,18Z)-tetracosapentaenoyl-CoA + 0.0001 (6Z,9Z,12Z,15Z,18Z,21Z)-tetracosahexaenoyl-CoA + 0.0001 (7Z)-octadecenoyl-CoA + 0.0001 (7Z)-tetradecenoyl-CoA + 0.0008 (7Z,10Z,13Z,16Z)-docosatetraenoyl-CoA + 0.0053 (7Z,10Z,13Z,16Z,19Z)-docosapentaenoyl-CoA + 0.0001 (8Z,11Z)-eicosadienoyl-CoA + 0.0001 (8Z,11Z,14Z,17Z)-eicosatetraenoyl-CoA + 0.0001 (9E)-octadecenoyl-CoA + 0.0001 (9E)-tetradecenoyl-CoA + 0.0001 (9Z,12Z,15Z,18Z)-tetracosatetraenoyl-CoA + 0.0001 (9Z,12Z,15Z,18Z,21Z)-tetracosapentaenoyl-CoA + 0.0001 10,13,16,19-docosatetraenoyl-CoA + 0.0001 10,13,16-docosatrienoyl-CoA + 0.0001 12,15,18,21-tetracosatetraenoyl-CoA + 0.0001 13,16,19-docosatrienoyl-CoA + 0.0001 5-tetradecenoyl-CoA + 0.0288 7-hexadecenoyl-CoA + 0.0001 9-eicosenoyl-CoA + 0.0001 9-heptadecenoyl-CoA + 0.0544 arachidonyl-CoA + 0.0241 cis-vaccenoyl-CoA + 0.0091 dihomo-gamma-linolenoyl-CoA + 0.0001 docosanoyl-CoA + 0.0001 eicosanoyl-CoA + 0.0048 gamma-linolenoyl-CoA + 0.0001 heneicosanoyl-CoA + 0.0001 heptadecanoyl-CoA + 0.0001 hexacosanoyl-CoA + 0.0001 hexacosenoyl-CoA + 0.0001 lauroyl-CoA + 0.0031 linolenoyl-CoA + 0.16 linoleoyl-CoA + 0.0174 myristoyl-CoA + 0.0001 nonadecanoyl-CoA + 0.2632 oleoyl-CoA + 0.0001 palmitoleoyl-CoA + 0.27 palmitoyl-CoA + 0.0001 pentadecanoyl-CoA + 0.118 stearoyl-CoA + 0.0001 tetracosanoyl-CoA + 0.0001 tricosanoyl-CoA + 0.0001 tridecanoyl-CoA -> acyl-CoA-CL pool  (cytosol)

2. HMR_0546
   0.0001 (10Z)-heptadecenoyl-CoA + 0.0001 (11Z)-docosenoyl-CoA + 0.0001 (11Z)-eicosenoyl-CoA + 0.0001 (11Z,14Z)-eicosadienoyl-CoA + 0.0001 (11Z,14Z,17Z)-eicosatrienoyl-CoA + 0.0001 (13Z)-docosenoyl-CoA + 0.0001 (13Z)-eicosenoyl-CoA + 0.0001 (13Z)-octadecenoyl-CoA + 0.0001 (13Z,16Z)-docosadienoyl-CoA + 0.0001 (15Z)-tetracosenoyl-CoA + 0.0016 (4Z,7Z,10Z,13Z,16Z)-docosapentaenoyl-CoA + 0.0081 (4Z,7Z,10Z,13Z,16Z,19Z)-docosahexaenoyl-CoA + 0.0001 (5Z,8Z,11Z)-eicosatrienoyl-CoA + 0.0003 (5Z,8Z,11Z,14Z,17Z)-eicosapentaenoyl-CoA + 0.0001 (6Z,9Z)-octadecadienoyl-CoA + 0.0025 (6Z,9Z,12Z,15Z)-octadecatetraenoyl-CoA + 0.0001 (6Z,9Z,12Z,15Z,18Z)-tetracosapentaenoyl-CoA + 0.0001 (6Z,9Z,12Z,15Z,18Z,21Z)-tetracosahexaenoyl-CoA + 0.0001 (7Z)-octadecenoyl-CoA + 0.0001 (7Z)-tetradecenoyl-CoA + 0.0032 (7Z,10Z,13Z,16Z)-docosatetraenoyl-CoA + 0.0018 (7Z,10Z,13Z,16Z,19Z)-docosapentaenoyl-CoA + 0.0001 (8Z,11Z)-eicosadienoyl-CoA + 0.0001 (8Z,11Z,14Z,17Z)-eicosatetraenoyl-CoA + 0.0001 (9E)-octadecenoyl-CoA + 0.0001 (9E)-tetradecenoyl-CoA + 0.0001 (9Z,12Z,15Z,18Z)-tetracosatetraenoyl-CoA + 0.0001 (9Z,12Z,15Z,18Z,21Z)-tetracosapentaenoyl-CoA + 0.0001 10,13,16,19-docosatetraenoyl-CoA + 0.0001 10,13,16-docosatrienoyl-CoA + 0.0001 12,15,18,21-tetracosatetraenoyl-CoA + 0.0001 13,16,19-docosatrienoyl-CoA + 0.0001 5-tetradecenoyl-CoA + 0.0229 7-hexadecenoyl-CoA + 0.0001 9-eicosenoyl-CoA + 0.0001 9-heptadecenoyl-CoA + 0.0521 arachidonyl-CoA + 0.0217 cis-vaccenoyl-CoA + 0.0023 dihomo-gamma-linolenoyl-CoA + 0.0001 docosanoyl-CoA + 0.0001 eicosanoyl-CoA + 0.003 gamma-linolenoyl-CoA + 0.0001 heneicosanoyl-CoA + 0.0001 heptadecanoyl-CoA + 0.0001 hexacosanoyl-CoA + 0.0001 hexacosenoyl-CoA + 0.0001 lauroyl-CoA + 0.0119 linolenoyl-CoA + 0.281 linoleoyl-CoA + 0.0024 myristoyl-CoA + 0.0001 nonadecanoyl-CoA + 0.4226 oleoyl-CoA + 0.0001 palmitoleoyl-CoA + 0.12 palmitoyl-CoA + 0.0001 pentadecanoyl-CoA + 0.0384 stearoyl-CoA + 0.0001 tetracosanoyl-CoA + 0.0001 tricosanoyl-CoA + 0.0001 tridecanoyl-CoA -> acyl-CoA-LD-TG2 pool  (cytosol)

3. HMR_0547
   0.0001 (10Z)-heptadecenoyl-CoA + 0.0001 (11Z)-docosenoyl-CoA + 0.0001 (11Z)-eicosenoyl-CoA + 0.0001 (11Z,14Z)-eicosadienoyl-CoA + 0.0001 (11Z,14Z,17Z)-eicosatrienoyl-CoA + 0.0001 (13Z)-docosenoyl-CoA + 0.0001 (13Z)-eicosenoyl-CoA + 0.0001 (13Z)-octadecenoyl-CoA + 0.0001 (13Z,16Z)-docosadienoyl-CoA + 0.0001 (15Z)-tetracosenoyl-CoA + 0.0011 (4Z,7Z,10Z,13Z,16Z)-docosapentaenoyl-CoA + 0.0221 (4Z,7Z,10Z,13Z,16Z,19Z)-docosahexaenoyl-CoA + 0.0001 (5Z,8Z,11Z)-eicosatrienoyl-CoA + 0.0035 (5Z,8Z,11Z,14Z,17Z)-eicosapentaenoyl-CoA + 0.0001 (6Z,9Z)-octadecadienoyl-CoA + 0.0026 (6Z,9Z,12Z,15Z)-octadecatetraenoyl-CoA + 0.0001 (6Z,9Z,12Z,15Z,18Z)-tetracosapentaenoyl-CoA + 0.0001 (6Z,9Z,12Z,15Z,18Z,21Z)-tetracosahexaenoyl-CoA + 0.0001 (7Z)-octadecenoyl-CoA + 0.0001 (7Z)-tetradecenoyl-CoA + 0.0022 (7Z,10Z,13Z,16Z)-docosatetraenoyl-CoA + 0.0038 (7Z,10Z,13Z,16Z,19Z)-docosapentaenoyl-CoA + 0.0001 (8Z,11Z)-eicosadienoyl-CoA + 0.0001 (8Z,11Z,14Z,17Z)-eicosatetraenoyl-CoA + 0.0001 (9E)-octadecenoyl-CoA + 0.0001 (9E)-tetradecenoyl-CoA + 0.0001 (9Z,12Z,15Z,18Z)-tetracosatetraenoyl-CoA + 0.0001 (9Z,12Z,15Z,18Z,21Z)-tetracosapentaenoyl-CoA + 0.0001 10,13,16,19-docosatetraenoyl-CoA + 0.0001 10,13,16-docosatrienoyl-CoA + 0.0001 12,15,18,21-tetracosatetraenoyl-CoA + 0.0001 13,16,19-docosatrienoyl-CoA + 0.0001 5-tetradecenoyl-CoA + 0.014 7-hexadecenoyl-CoA + 0.0001 9-eicosenoyl-CoA + 0.0001 9-heptadecenoyl-CoA + 0.0264 arachidonyl-CoA + 0.0194 cis-vaccenoyl-CoA + 0.0141 dihomo-gamma-linolenoyl-CoA + 0.0001 docosanoyl-CoA + 0.0001 eicosanoyl-CoA + 0.0081 gamma-linolenoyl-CoA + 0.0001 heneicosanoyl-CoA + 0.0001 heptadecanoyl-CoA + 0.0001 hexacosanoyl-CoA + 0.0001 hexacosenoyl-CoA + 0.0001 lauroyl-CoA + 0.0023 linolenoyl-CoA + 0.278 linoleoyl-CoA + 0.003 myristoyl-CoA + 0.0001 nonadecanoyl-CoA + 0.4519 oleoyl-CoA + 0.0001 palmitoleoyl-CoA + 0.0849 palmitoyl-CoA + 0.0001 pentadecanoyl-CoA + 0.0584 stearoyl-CoA + 0.0001 tetracosanoyl-CoA + 0.0001 tricosanoyl-CoA + 0.0001 tridecanoyl-CoA -> acyl-CoA-LD-TG3 pool  (cytosol)

4. HMR_0548
   0.0005 (10Z)-heptadecenoyl-CoA + 0.0005 (11Z)-docosenoyl-CoA + 0.0005 (11Z)-eicosenoyl-CoA + 0.0005 (11Z,14Z)-eicosadienoyl-CoA + 0.0005 (11Z,14Z,17Z)-eicosatrienoyl-CoA + 0.0005 (13Z)-docosenoyl-CoA + 0.0005 (13Z)-eicosenoyl-CoA + 0.0005 (13Z)-octadecenoyl-CoA + 0.0005 (13Z,16Z)-docosadienoyl-CoA + 0.0005 (15Z)-tetracosenoyl-CoA + 0.0039 (4Z,7Z,10Z,13Z,16Z)-docosapentaenoyl-CoA + 0.0252 (4Z,7Z,10Z,13Z,16Z,19Z)-docosahexaenoyl-CoA + 0.0005 (5Z,8Z,11Z)-eicosatrienoyl-CoA + 0.0109 (5Z,8Z,11Z,14Z,17Z)-eicosapentaenoyl-CoA + 0.0005 (6Z,9Z)-octadecadienoyl-CoA + 0.0026 (6Z,9Z,12Z,15Z)-octadecatetraenoyl-CoA + 0.0005 (6Z,9Z,12Z,15Z,18Z)-tetracosapentaenoyl-CoA + 0.0005 (6Z,9Z,12Z,15Z,18Z,21Z)-tetracosahexaenoyl-CoA + 0.0005 (7Z)-octadecenoyl-CoA + 0.0005 (7Z)-tetradecenoyl-CoA + 0.0011 (7Z,10Z,13Z,16Z)-docosatetraenoyl-CoA + 0.0056 (7Z,10Z,13Z,16Z,19Z)-docosapentaenoyl-CoA + 0.0005 (8Z,11Z)-eicosadienoyl-CoA + 0.0178 (8Z,11Z,14Z,17Z)-eicosatetraenoyl-CoA + 0.0005 (9E)-octadecenoyl-CoA + 0.0005 (9E)-tetradecenoyl-CoA + 0.0005 (9Z,12Z,15Z,18Z)-tetracosatetraenoyl-CoA + 0.0005 (9Z,12Z,15Z,18Z,21Z)-tetracosapentaenoyl-CoA + 0.0005 10,13,16,19-docosatetraenoyl-CoA + 0.0005 10,13,16-docosatrienoyl-CoA + 0.0005 12,15,18,21-tetracosatetraenoyl-CoA + 0.0005 13,16,19-docosatrienoyl-CoA + 0.0005 5-tetradecenoyl-CoA + 0.0105 7-hexadecenoyl-CoA + 0.0005 9-eicosenoyl-CoA + 0.0005 9-heptadecenoyl-CoA + 0.0709 arachidonyl-CoA + 0.0271 cis-vaccenoyl-CoA + 0.0228 dihomo-gamma-linolenoyl-CoA + 0.0005 docosanoyl-CoA + 0.0005 eicosanoyl-CoA + 0.0036 gamma-linolenoyl-CoA + 0.0005 heneicosanoyl-CoA + 0.0005 heptadecanoyl-CoA + 0.0005 hexacosanoyl-CoA + 0.0005 hexacosenoyl-CoA + 0.0005 lauroyl-CoA + 0.0047 linolenoyl-CoA + 0.2479 linoleoyl-CoA + 0.0054 myristoyl-CoA + 0.0005 nonadecanoyl-CoA + 0.1143 oleoyl-CoA + 0.0005 palmitoleoyl-CoA + 0.2781 palmitoyl-CoA + 0.0005 pentadecanoyl-CoA + 0.1271 stearoyl-CoA + 0.0005 tetracosanoyl-CoA + 0.0005 tricosanoyl-CoA + 0.0005 tridecanoyl-CoA -> acyl-CoA-LD-PC pool  (cytosol)

5. HMR_0549
   0.0005 (10Z)-heptadecenoyl-CoA + 0.0005 (11Z)-docosenoyl-CoA + 0.0005 (11Z)-eicosenoyl-CoA + 0.0005 (11Z,14Z)-eicosadienoyl-CoA + 0.0005 (11Z,14Z,17Z)-eicosatrienoyl-CoA + 0.0005 (13Z)-docosenoyl-CoA + 0.0005 (13Z)-eicosenoyl-CoA + 0.0005 (13Z)-octadecenoyl-CoA + 0.0005 (13Z,16Z)-docosadienoyl-CoA + 0.0005 (15Z)-tetracosenoyl-CoA + 0.0052 (4Z,7Z,10Z,13Z,16Z)-docosapentaenoyl-CoA + 0.0459 (4Z,7Z,10Z,13Z,16Z,19Z)-docosahexaenoyl-CoA + 0.0005 (5Z,8Z,11Z)-eicosatrienoyl-CoA + 0.0221 (5Z,8Z,11Z,14Z,17Z)-eicosapentaenoyl-CoA + 0.0005 (6Z,9Z)-octadecadienoyl-CoA + 0.0025 (6Z,9Z,12Z,15Z)-octadecatetraenoyl-CoA + 0.0005 (6Z,9Z,12Z,15Z,18Z)-tetracosapentaenoyl-CoA + 0.0005 (6Z,9Z,12Z,15Z,18Z,21Z)-tetracosahexaenoyl-CoA + 0.0005 (7Z)-octadecenoyl-CoA + 0.0005 (7Z)-tetradecenoyl-CoA + 0.0007 (7Z,10Z,13Z,16Z)-docosatetraenoyl-CoA + 0.0067 (7Z,10Z,13Z,16Z,19Z)-docosapentaenoyl-CoA + 0.0005 (8Z,11Z)-eicosadienoyl-CoA + 0.0163 (8Z,11Z,14Z,17Z)-eicosatetraenoyl-CoA + 0.0005 (9E)-octadecenoyl-CoA + 0.0005 (9E)-tetradecenoyl-CoA + 0.0005 (9Z,12Z,15Z,18Z)-tetracosatetraenoyl-CoA + 0.0005 (9Z,12Z,15Z,18Z,21Z)-tetracosapentaenoyl-CoA + 0.0005 10,13,16,19-docosatetraenoyl-CoA + 0.0005 10,13,16-docosatrienoyl-CoA + 0.0005 12,15,18,21-tetracosatetraenoyl-CoA + 0.0005 13,16,19-docosatrienoyl-CoA + 0.0005 5-tetradecenoyl-CoA + 0.0327 7-hexadecenoyl-CoA + 0.0005 9-eicosenoyl-CoA + 0.0005 9-heptadecenoyl-CoA + 0.2125 arachidonyl-CoA + 0.0285 cis-vaccenoyl-CoA + 0.0411 dihomo-gamma-linolenoyl-CoA + 0.0005 docosanoyl-CoA + 0.0005 eicosanoyl-CoA + 0.0011 gamma-linolenoyl-CoA + 0.0005 heneicosanoyl-CoA + 0.0005 heptadecanoyl-CoA + 0.0005 hexacosanoyl-CoA + 0.0005 hexacosenoyl-CoA + 0.0005 lauroyl-CoA + 0.0166 linolenoyl-CoA + 0.1312 linoleoyl-CoA + 0.0319 myristoyl-CoA + 0.0005 nonadecanoyl-CoA + 0.0619 oleoyl-CoA + 0.0005 palmitoleoyl-CoA + 0.1243 palmitoyl-CoA + 0.0005 pentadecanoyl-CoA + 0.1983 stearoyl-CoA + 0.0005 tetracosanoyl-CoA + 0.0005 tricosanoyl-CoA + 0.0005 tridecanoyl-CoA -> acyl-CoA-LD-PE pool  (cytosol)

6. HMR_0550
   0.0005 (10Z)-heptadecenoyl-CoA + 0.0005 (11Z)-docosenoyl-CoA + 0.0005 (11Z)-eicosenoyl-CoA + 0.0005 (11Z,14Z)-eicosadienoyl-CoA + 0.0005 (11Z,14Z,17Z)-eicosatrienoyl-CoA + 0.0005 (13Z)-docosenoyl-CoA + 0.0005 (13Z)-eicosenoyl-CoA + 0.0005 (13Z)-octadecenoyl-CoA + 0.0005 (13Z,16Z)-docosadienoyl-CoA + 0.0005 (15Z)-tetracosenoyl-CoA + 0.0055 (4Z,7Z,10Z,13Z,16Z)-docosapentaenoyl-CoA + 0.0931 (4Z,7Z,10Z,13Z,16Z,19Z)-docosahexaenoyl-CoA + 0.0005 (5Z,8Z,11Z)-eicosatrienoyl-CoA + 0.0286 (5Z,8Z,11Z,14Z,17Z)-eicosapentaenoyl-CoA + 0.0005 (6Z,9Z)-octadecadienoyl-CoA + 0.0025 (6Z,9Z,12Z,15Z)-octadecatetraenoyl-CoA + 0.0005 (6Z,9Z,12Z,15Z,18Z)-tetracosapentaenoyl-CoA + 0.0005 (6Z,9Z,12Z,15Z,18Z,21Z)-tetracosahexaenoyl-CoA + 0.0005 (7Z)-octadecenoyl-CoA + 0.0005 (7Z)-tetradecenoyl-CoA + 0.0043 (7Z,10Z,13Z,16Z)-docosatetraenoyl-CoA + 0.0329 (7Z,10Z,13Z,16Z,19Z)-docosapentaenoyl-CoA + 0.0005 (8Z,11Z)-eicosadienoyl-CoA + 0.0174 (8Z,11Z,14Z,17Z)-eicosatetraenoyl-CoA + 0.0005 (9E)-octadecenoyl-CoA + 0.0005 (9E)-tetradecenoyl-CoA + 0.0005 (9Z,12Z,15Z,18Z)-tetracosatetraenoyl-CoA + 0.0005 (9Z,12Z,15Z,18Z,21Z)-tetracosapentaenoyl-CoA + 0.0005 10,13,16,19-docosatetraenoyl-CoA + 0.0005 10,13,16-docosatrienoyl-CoA + 0.0005 12,15,18,21-tetracosatetraenoyl-CoA + 0.0005 13,16,19-docosatrienoyl-CoA + 0.0005 5-tetradecenoyl-CoA + 0.0058 7-hexadecenoyl-CoA + 0.0005 9-eicosenoyl-CoA + 0.0005 9-heptadecenoyl-CoA + 0.2005 arachidonyl-CoA + 0.0131 cis-vaccenoyl-CoA + 0.0089 dihomo-gamma-linolenoyl-CoA + 0.0005 docosanoyl-CoA + 0.0005 eicosanoyl-CoA + 0.0011 gamma-linolenoyl-CoA + 0.0005 heneicosanoyl-CoA + 0.0005 heptadecanoyl-CoA + 0.0005 hexacosanoyl-CoA + 0.0005 hexacosenoyl-CoA + 0.0005 lauroyl-CoA + 0.0035 linolenoyl-CoA + 0.0177 linoleoyl-CoA + 0.0055 myristoyl-CoA + 0.0005 nonadecanoyl-CoA + 0.0323 oleoyl-CoA + 0.0005 palmitoleoyl-CoA + 0.0337 palmitoyl-CoA + 0.0005 pentadecanoyl-CoA + 0.4731 stearoyl-CoA + 0.0005 tetracosanoyl-CoA + 0.0005 tricosanoyl-CoA + 0.0005 tridecanoyl-CoA -> acyl-CoA-LD-PS pool  (cytosol)

7. HMR_0551
   0.0005 (10Z)-heptadecenoyl-CoA + 0.0005 (11Z)-docosenoyl-CoA + 0.0005 (11Z)-eicosenoyl-CoA + 0.0005 (11Z,14Z)-eicosadienoyl-CoA + 0.0005 (11Z,14Z,17Z)-eicosatrienoyl-CoA + 0.0005 (13Z)-docosenoyl-CoA + 0.0005 (13Z)-eicosenoyl-CoA + 0.0005 (13Z)-octadecenoyl-CoA + 0.0005 (13Z,16Z)-docosadienoyl-CoA + 0.0005 (15Z)-tetracosenoyl-CoA + 0.0124 (4Z,7Z,10Z,13Z,16Z)-docosapentaenoyl-CoA + 0.0269 (4Z,7Z,10Z,13Z,16Z,19Z)-docosahexaenoyl-CoA + 0.0005 (5Z,8Z,11Z)-eicosatrienoyl-CoA + 0.0043 (5Z,8Z,11Z,14Z,17Z)-eicosapentaenoyl-CoA + 0.0005 (6Z,9Z)-octadecadienoyl-CoA + 0.0027 (6Z,9Z,12Z,15Z)-octadecatetraenoyl-CoA + 0.0005 (6Z,9Z,12Z,15Z,18Z)-tetracosapentaenoyl-CoA + 0.0005 (6Z,9Z,12Z,15Z,18Z,21Z)-tetracosahexaenoyl-CoA + 0.0005 (7Z)-octadecenoyl-CoA + 0.0005 (7Z)-tetradecenoyl-CoA + 0.0031 (7Z,10Z,13Z,16Z)-docosatetraenoyl-CoA + 0.0101 (7Z,10Z,13Z,16Z,19Z)-docosapentaenoyl-CoA + 0.0005 (8Z,11Z)-eicosadienoyl-CoA + 0.0179 (8Z,11Z,14Z,17Z)-eicosatetraenoyl-CoA + 0.0005 (9E)-octadecenoyl-CoA + 0.0005 (9E)-tetradecenoyl-CoA + 0.0005 (9Z,12Z,15Z,18Z)-tetracosatetraenoyl-CoA + 0.0005 (9Z,12Z,15Z,18Z,21Z)-tetracosapentaenoyl-CoA + 0.0005 10,13,16,19-docosatetraenoyl-CoA + 0.0005 10,13,16-docosatrienoyl-CoA + 0.0005 12,15,18,21-tetracosatetraenoyl-CoA + 0.0005 13,16,19-docosatrienoyl-CoA + 0.0005 5-tetradecenoyl-CoA + 0.0053 7-hexadecenoyl-CoA + 0.0005 9-eicosenoyl-CoA + 0.0005 9-heptadecenoyl-CoA + 0.2118 arachidonyl-CoA + 0.0266 cis-vaccenoyl-CoA + 0.0228 dihomo-gamma-linolenoyl-CoA + 0.0005 docosanoyl-CoA + 0.0005 eicosanoyl-CoA + 0.0012 gamma-linolenoyl-CoA + 0.0005 heneicosanoyl-CoA + 0.0005 heptadecanoyl-CoA + 0.0005 hexacosanoyl-CoA + 0.0005 hexacosenoyl-CoA + 0.0005 lauroyl-CoA + 0.0019 linolenoyl-CoA + 0.0678 linoleoyl-CoA + 0.0056 myristoyl-CoA + 0.0005 nonadecanoyl-CoA + 0.136 oleoyl-CoA + 0.0005 palmitoleoyl-CoA + 0.0678 palmitoyl-CoA + 0.0005 pentadecanoyl-CoA + 0.3553 stearoyl-CoA + 0.0005 tetracosanoyl-CoA + 0.0005 tricosanoyl-CoA + 0.0005 tridecanoyl-CoA -> acyl-CoA-LD-PI pool  (cytosol)

8. HMR_0553
   0.0001 (10Z)-heptadecenoyl-CoA + 0.0001 (11Z)-docosenoyl-CoA + 0.0001 (11Z)-eicosenoyl-CoA + 0.0001 (11Z,14Z)-eicosadienoyl-CoA + 0.0001 (11Z,14Z,17Z)-eicosatrienoyl-CoA + 0.0001 (13Z)-docosenoyl-CoA + 0.0001 (13Z)-eicosenoyl-CoA + 0.0001 (13Z)-octadecenoyl-CoA + 0.0001 (13Z,16Z)-docosadienoyl-CoA + 0.0001 (15Z)-tetracosenoyl-CoA + 0.0016 (4Z,7Z,10Z,13Z,16Z)-docosapentaenoyl-CoA + 0.0081 (4Z,7Z,10Z,13Z,16Z,19Z)-docosahexaenoyl-CoA + 0.0001 (5Z,8Z,11Z)-eicosatrienoyl-CoA + 0.0003 (5Z,8Z,11Z,14Z,17Z)-eicosapentaenoyl-CoA + 0.0001 (6Z,9Z)-octadecadienoyl-CoA + 0.0025 (6Z,9Z,12Z,15Z)-octadecatetraenoyl-CoA + 0.0001 (6Z,9Z,12Z,15Z,18Z)-tetracosapentaenoyl-CoA + 0.0001 (6Z,9Z,12Z,15Z,18Z,21Z)-tetracosahexaenoyl-CoA + 0.0001 (7Z)-octadecenoyl-CoA + 0.0001 (7Z)-tetradecenoyl-CoA + 0.0032 (7Z,10Z,13Z,16Z)-docosatetraenoyl-CoA + 0.0018 (7Z,10Z,13Z,16Z,19Z)-docosapentaenoyl-CoA + 0.0001 (8Z,11Z)-eicosadienoyl-CoA + 0.0001 (8Z,11Z,14Z,17Z)-eicosatetraenoyl-CoA + 0.0001 (9E)-octadecenoyl-CoA + 0.0001 (9E)-tetradecenoyl-CoA + 0.0001 (9Z,12Z,15Z,18Z)-tetracosatetraenoyl-CoA + 0.0001 (9Z,12Z,15Z,18Z,21Z)-tetracosapentaenoyl-CoA + 0.0001 10,13,16,19-docosatetraenoyl-CoA + 0.0001 10,13,16-docosatrienoyl-CoA + 0.0001 12,15,18,21-tetracosatetraenoyl-CoA + 0.0001 13,16,19-docosatrienoyl-CoA + 0.0001 5-tetradecenoyl-CoA + 0.0229 7-hexadecenoyl-CoA + 0.0001 9-eicosenoyl-CoA + 0.0001 9-heptadecenoyl-CoA + 0.0521 arachidonyl-CoA + 0.0217 cis-vaccenoyl-CoA + 0.0023 dihomo-gamma-linolenoyl-CoA + 0.0001 docosanoyl-CoA + 0.0001 eicosanoyl-CoA + 0.003 gamma-linolenoyl-CoA + 0.0001 heneicosanoyl-CoA + 0.0001 heptadecanoyl-CoA + 0.0001 hexacosanoyl-CoA + 0.0001 hexacosenoyl-CoA + 0.0001 lauroyl-CoA + 0.0119 linolenoyl-CoA + 0.281 linoleoyl-CoA + 0.0024 myristoyl-CoA + 0.0001 nonadecanoyl-CoA + 0.4226 oleoyl-CoA + 0.0001 palmitoleoyl-CoA + 0.12 palmitoyl-CoA + 0.0001 pentadecanoyl-CoA + 0.0384 stearoyl-CoA + 0.0001 tetracosanoyl-CoA + 0.0001 tricosanoyl-CoA + 0.0001 tridecanoyl-CoA -> acyl-CoA-bile-PC pool  (cytosol)

9. HMR_0556
   0.0005 1-acylglycerol-3P-10,13,16,19-doco + 0.0005 1-acylglycerol-3P-10,13,16-docosa + 0.0005 1-acylglycerol-3P-10-heptade + 0.0005 1-acylglycerol-3P-11,14,17-eico + 0.0005 1-acylglycerol-3P-11,14-eicosa + 0.0005 1-acylglycerol-3P-11-docose + 0.0005 1-acylglycerol-3P-11-eico + 0.0005 1-acylglycerol-3P-12,15,18,21-tetra + 0.0005 1-acylglycerol-3P-13,16,19-doco + 0.0005 1-acylglycerol-3P-13,16-docosa + 0.0005 1-acylglycerol-3P-13-docose + 0.0005 1-acylglycerol-3P-13-eicose + 0.0005 1-acylglycerol-3P-13-octade + 0.0005 1-acylglycerol-3P-15-tetra + 0.0252 1-acylglycerol-3P-4,7,10,13,16,19-doco + 0.0039 1-acylglycerol-3P-4,7,10,13,16-docosa + 0.0109 1-acylglycerol-3P-5,8,11,14,17-eico + 0.0005 1-acylglycerol-3P-5,8,11-eico + 0.0005 1-acylglycerol-3P-5-tetrade + 0.0005 1-acylglycerol-3P-6,9,12,15,18,21-tetra + 0.0005 1-acylglycerol-3P-6,9,12,15,18-tetraco + 0.0026 1-acylglycerol-3P-6,9,12,15-octa + 0.0005 1-acylglycerol-3P-6,9-octa + 0.0056 1-acylglycerol-3P-7,10,13,16,19-docosa + 0.0011 1-acylglycerol-3P-7,10,13,16-docosa + 0.0105 1-acylglycerol-3P-7-hexade + 0.0005 1-acylglycerol-3P-7-octade + 0.0005 1-acylglycerol-3P-7-tetrade + 0.0178 1-acylglycerol-3P-8,11,14,17-eico + 0.0005 1-acylglycerol-3P-8,11-eico + 0.0005 1-acylglycerol-3P-9,12,15,18,21-tetra + 0.0005 1-acylglycerol-3P-9,12,15,18-tetraco + 0.0005 1-acylglycerol-3P-9-eicose + 0.0005 1-acylglycerol-3P-9-heptade + 0.0005 1-acylglycerol-3P-9-octade + 0.0005 1-acylglycerol-3P-9-tetrade + 0.0709 1-acylglycerol-3P-arach + 0.0271 1-acylglycerol-3P-cis-vac + 0.0228 1-acylglycerol-3P-dihomo-gamma + 0.0005 1-acylglycerol-3P-docosa + 0.0005 1-acylglycerol-3P-eico + 0.0036 1-acylglycerol-3P-gamma-lin + 0.0005 1-acylglycerol-3P-heneico + 0.0005 1-acylglycerol-3P-heptade + 0.0005 1-acylglycerol-3P-hexacosa + 0.0005 1-acylglycerol-3P-hexecose + 0.0005 1-acylglycerol-3P-laur + 0.2479 1-acylglycerol-3P-lin + 0.0047 1-acylglycerol-3P-linolen + 0.0054 1-acylglycerol-3P-myrist + 0.0005 1-acylglycerol-3P-nanode + 0.1143 1-acylglycerol-3P-ol + 0.2781 1-acylglycerol-3P-palm + 0.0005 1-acylglycerol-3P-palmn + 0.0005 1-acylglycerol-3P-pentade + 0.1271 1-acylglycerol-3P-stea + 0.0005 1-acylglycerol-3P-tetraco + 0.0005 1-acylglycerol-3P-trico + 0.0005 1-acylglycerol-3P-tridec -> 1-acylglycerol-3P-LD-PC pool  (cytosol)

10. HMR_0559
   0.0005 1-acylglycerol-3P-10,13,16,19-doco + 0.0005 1-acylglycerol-3P-10,13,16-docosa + 0.0005 1-acylglycerol-3P-10-heptade + 0.0005 1-acylglycerol-3P-11,14,17-eico + 0.0005 1-acylglycerol-3P-11,14-eicosa + 0.0005 1-acylglycerol-3P-11-docose + 0.0005 1-acylglycerol-3P-11-eico + 0.0005 1-acylglycerol-3P-12,15,18,21-tetra + 0.0005 1-acylglycerol-3P-13,16,19-doco + 0.0005 1-acylglycerol-3P-13,16-docosa + 0.0005 1-acylglycerol-3P-13-docose + 0.0005 1-acylglycerol-3P-13-eicose + 0.0005 1-acylglycerol-3P-13-octade + 0.0005 1-acylglycerol-3P-15-tetra + 0.0269 1-acylglycerol-3P-4,7,10,13,16,19-doco + 0.0124 1-acylglycerol-3P-4,7,10,13,16-docosa + 0.0043 1-acylglycerol-3P-5,8,11,14,17-eico + 0.0005 1-acylglycerol-3P-5,8,11-eico + 0.0005 1-acylglycerol-3P-5-tetrade + 0.0005 1-acylglycerol-3P-6,9,12,15,18,21-tetra + 0.0005 1-acylglycerol-3P-6,9,12,15,18-tetraco + 0.0027 1-acylglycerol-3P-6,9,12,15-octa + 0.0005 1-acylglycerol-3P-6,9-octa + 0.0101 1-acylglycerol-3P-7,10,13,16,19-docosa + 0.0031 1-acylglycerol-3P-7,10,13,16-docosa + 0.0053 1-acylglycerol-3P-7-hexade + 0.0005 1-acylglycerol-3P-7-octade + 0.0005 1-acylglycerol-3P-7-tetrade + 0.0179 1-acylglycerol-3P-8,11,14,17-eico + 0.0005 1-acylglycerol-3P-8,11-eico + 0.0005 1-acylglycerol-3P-9,12,15,18,21-tetra + 0.0005 1-acylglycerol-3P-9,12,15,18-tetraco + 0.0005 1-acylglycerol-3P-9-eicose + 0.0005 1-acylglycerol-3P-9-heptade + 0.0005 1-acylglycerol-3P-9-octade + 0.0005 1-acylglycerol-3P-9-tetrade + 0.2118 1-acylglycerol-3P-arach + 0.0266 1-acylglycerol-3P-cis-vac + 0.0228 1-acylglycerol-3P-dihomo-gamma + 0.0005 1-acylglycerol-3P-docosa + 0.0005 1-acylglycerol-3P-eico + 0.0012 1-acylglycerol-3P-gamma-lin + 0.0005 1-acylglycerol-3P-heneico + 0.0005 1-acylglycerol-3P-heptade + 0.0005 1-acylglycerol-3P-hexacosa + 0.0005 1-acylglycerol-3P-hexecose + 0.0005 1-acylglycerol-3P-laur + 0.0678 1-acylglycerol-3P-lin + 0.0019 1-acylglycerol-3P-linolen + 0.0056 1-acylglycerol-3P-myrist + 0.0005 1-acylglycerol-3P-nanode + 0.136 1-acylglycerol-3P-ol + 0.0678 1-acylglycerol-3P-palm + 0.0005 1-acylglycerol-3P-palmn + 0.0005 1-acylglycerol-3P-pentade + 0.3553 1-acylglycerol-3P-stea + 0.0005 1-acylglycerol-3P-tetraco + 0.0005 1-acylglycerol-3P-trico + 0.0005 1-acylglycerol-3P-tridec -> 1-acylglycerol-3P-LD-PI pool  (cytosol)

11. HMR_0560
   0.002 1-acylglycerol-3P-10,13,16,19-doco + 0.002 1-acylglycerol-3P-10,13,16-docosa + 0.002 1-acylglycerol-3P-10-heptade + 0.002 1-acylglycerol-3P-11,14,17-eico + 0.002 1-acylglycerol-3P-11,14-eicosa + 0.002 1-acylglycerol-3P-11-docose + 0.002 1-acylglycerol-3P-11-eico + 0.002 1-acylglycerol-3P-12,15,18,21-tetra + 0.002 1-acylglycerol-3P-13,16,19-doco + 0.002 1-acylglycerol-3P-13,16-docosa + 0.002 1-acylglycerol-3P-13-docose + 0.002 1-acylglycerol-3P-13-eicose + 0.002 1-acylglycerol-3P-13-octade + 0.002 1-acylglycerol-3P-15-tetra + 0.003 1-acylglycerol-3P-4,7,10,13,16,19-doco + 0.002 1-acylglycerol-3P-4,7,10,13,16-docosa + 0.0068 1-acylglycerol-3P-5,8,11,14,17-eico + 0.002 1-acylglycerol-3P-5,8,11-eico + 0.002 1-acylglycerol-3P-5-tetrade + 0.002 1-acylglycerol-3P-6,9,12,15,18,21-tetra + 0.002 1-acylglycerol-3P-6,9,12,15,18-tetraco + 0.002 1-acylglycerol-3P-6,9,12,15-octa + 0.002 1-acylglycerol-3P-6,9-octa + 0.002 1-acylglycerol-3P-7,10,13,16,19-docosa + 0.002 1-acylglycerol-3P-7,10,13,16-docosa + 0.0358 1-acylglycerol-3P-7-hexade + 0.002 1-acylglycerol-3P-7-octade + 0.002 1-acylglycerol-3P-7-tetrade + 0.002 1-acylglycerol-3P-8,11,14,17-eico + 0.002 1-acylglycerol-3P-8,11-eico + 0.002 1-acylglycerol-3P-9,12,15,18,21-tetra + 0.002 1-acylglycerol-3P-9,12,15,18-tetraco + 0.002 1-acylglycerol-3P-9-eicose + 0.002 1-acylglycerol-3P-9-heptade + 0.002 1-acylglycerol-3P-9-octade + 0.002 1-acylglycerol-3P-9-tetrade + 0.0136 1-acylglycerol-3P-arach + 0.0453 1-acylglycerol-3P-cis-vac + 0.002 1-acylglycerol-3P-dihomo-gamma + 0.002 1-acylglycerol-3P-docosa + 0.002 1-acylglycerol-3P-eico + 0.002 1-acylglycerol-3P-gamma-lin + 0.002 1-acylglycerol-3P-heneico + 0.002 1-acylglycerol-3P-heptade + 0.002 1-acylglycerol-3P-hexacosa + 0.002 1-acylglycerol-3P-hexecose + 0.002 1-acylglycerol-3P-laur + 0.025 1-acylglycerol-3P-lin + 0.0075 1-acylglycerol-3P-linolen + 0.011 1-acylglycerol-3P-myrist + 0.002 1-acylglycerol-3P-nanode + 0.061 1-acylglycerol-3P-ol + 0.557 1-acylglycerol-3P-palm + 0.002 1-acylglycerol-3P-palmn + 0.002 1-acylglycerol-3P-pentade + 0.138 1-acylglycerol-3P-stea + 0.002 1-acylglycerol-3P-tetraco + 0.002 1-acylglycerol-3P-trico + 0.002 1-acylglycerol-3P-tridec -> 1-acylglycerol-3P-LD-SM pool  (cytosol)

12. HMR_0561
   0.0001 1-acylglycerol-3P-10,13,16,19-doco + 0.0001 1-acylglycerol-3P-10,13,16-docosa + 0.0001 1-acylglycerol-3P-10-heptade + 0.0001 1-acylglycerol-3P-11,14,17-eico + 0.0001 1-acylglycerol-3P-11,14-eicosa + 0.0001 1-acylglycerol-3P-11-docose + 0.0001 1-acylglycerol-3P-11-eico + 0.0001 1-acylglycerol-3P-12,15,18,21-tetra + 0.0001 1-acylglycerol-3P-13,16,19-doco + 0.0001 1-acylglycerol-3P-13,16-docosa + 0.0001 1-acylglycerol-3P-13-docose + 0.0001 1-acylglycerol-3P-13-eicose + 0.0001 1-acylglycerol-3P-13-octade + 0.0001 1-acylglycerol-3P-15-tetra + 0.0081 1-acylglycerol-3P-4,7,10,13,16,19-doco + 0.0016 1-acylglycerol-3P-4,7,10,13,16-docosa + 0.0003 1-acylglycerol-3P-5,8,11,14,17-eico + 0.0001 1-acylglycerol-3P-5,8,11-eico + 0.0001 1-acylglycerol-3P-5-tetrade + 0.0001 1-acylglycerol-3P-6,9,12,15,18,21-tetra + 0.0001 1-acylglycerol-3P-6,9,12,15,18-tetraco + 0.0025 1-acylglycerol-3P-6,9,12,15-octa + 0.0001 1-acylglycerol-3P-6,9-octa + 0.0018 1-acylglycerol-3P-7,10,13,16,19-docosa + 0.0032 1-acylglycerol-3P-7,10,13,16-docosa + 0.0229 1-acylglycerol-3P-7-hexade + 0.0001 1-acylglycerol-3P-7-octade + 0.0001 1-acylglycerol-3P-7-tetrade + 0.0001 1-acylglycerol-3P-8,11,14,17-eico + 0.0001 1-acylglycerol-3P-8,11-eico + 0.0001 1-acylglycerol-3P-9,12,15,18,21-tetra + 0.0001 1-acylglycerol-3P-9,12,15,18-tetraco + 0.0001 1-acylglycerol-3P-9-eicose + 0.0001 1-acylglycerol-3P-9-heptade + 0.0001 1-acylglycerol-3P-9-octade + 0.0001 1-acylglycerol-3P-9-tetrade + 0.0521 1-acylglycerol-3P-arach + 0.0217 1-acylglycerol-3P-cis-vac + 0.0023 1-acylglycerol-3P-dihomo-gamma + 0.0001 1-acylglycerol-3P-docosa + 0.0001 1-acylglycerol-3P-eico + 0.003 1-acylglycerol-3P-gamma-lin + 0.0001 1-acylglycerol-3P-heneico + 0.0001 1-acylglycerol-3P-heptade + 0.0001 1-acylglycerol-3P-hexacosa + 0.0001 1-acylglycerol-3P-hexecose + 0.0001 1-acylglycerol-3P-laur + 0.281 1-acylglycerol-3P-lin + 0.0119 1-acylglycerol-3P-linolen + 0.0024 1-acylglycerol-3P-myrist + 0.0001 1-acylglycerol-3P-nanode + 0.4226 1-acylglycerol-3P-ol + 0.12 1-acylglycerol-3P-palm + 0.0001 1-acylglycerol-3P-palmn + 0.0001 1-acylglycerol-3P-pentade + 0.0384 1-acylglycerol-3P-stea + 0.0001 1-acylglycerol-3P-tetraco + 0.0001 1-acylglycerol-3P-trico + 0.0001 1-acylglycerol-3P-tridec -> 1-acylglycerol-3P-bile-PC pool  (cytosol)

13. HMR_0689
   fatty acid-LD-PE pool -> 0.0005 (10Z)-heptadecenoic acid + 0.0005 (11Z,14Z)-eicosadienoic acid + 0.0005 (11Z,14Z,17Z)-eicosatrienoic acid + 0.0005 (13Z)-eicosenoic acid + 0.0005 (13Z)-octadecenoic acid + 0.0005 (13Z,16Z)-docosadienoic acid + 0.0052 (4Z,7Z,10Z,13Z,16Z)-DPA + 0.0005 (6Z,9Z)-octadecadienoic acid + 0.0005 (6Z,9Z,12Z,15Z,18Z)-TPA + 0.0005 (6Z,9Z,12Z,15Z,18Z,21Z)-THA + 0.0005 (7Z)-octadecenoic acid + 0.0005 (7Z)-tetradecenoic acid + 0.0005 (9E)-tetradecenoic acid + 0.0005 (9Z,12Z,15Z,18Z)-TTA + 0.0005 (9Z,12Z,15Z,18Z,21Z)-TPA + 0.0005 10,13,16,19-docosatetraenoic acid + 0.0005 10,13,16-docosatriynoic acid + 0.0005 12,15,18,21-tetracosatetraenoic acid + 0.0005 13,16,19-docosatrienoic acid + 0.0005 7-palmitoleic acid + 0.0005 8,11-eicosadienoic acid + 0.0005 9-eicosenoic acid + 0.0005 9-heptadecylenic acid + 0.0007 adrenic acid + 0.2125 arachidonate + 0.0005 behenic acid + 0.0005 cerotic acid + 0.0005 cis-cetoleic acid + 0.0005 cis-erucic acid + 0.0005 cis-gondoic acid + 0.0285 cis-vaccenic acid + 0.0459 DHA + 0.0411 dihomo-gamma-linolenate + 0.0067 DPA + 0.0005 eicosanoate + 0.0005 elaidate + 0.0221 EPA + 0.0011 gamma-linolenate + 0.0005 henicosanoic acid + 0.0005 lauric acid + 0.0005 lignocerate + 0.1312 linoleate + 0.0166 linolenate + 0.0005 margaric acid + 0.0005 mead acid + 0.0319 myristic acid + 0.0005 nervonic acid + 0.0005 nonadecylic acid + 0.0619 oleate + 0.0163 omega-3-arachidonic acid + 0.1243 palmitate + 0.0327 palmitolate + 0.0005 pentadecylic acid + 0.0005 physeteric acid + 0.1983 stearate + 0.0025 stearidonic acid + 0.0005 tricosanoic acid + 0.0005 tridecylic acid + 0.0005 ximenic acid  (cytosol)

14. HMR_5233
   HDL remnant -> 2 apoA1 + 20 cholesterol + 160 cholesterol-ester pool + 90 PC-LD pool + 25 PE-LD pool + 30 PS-LD pool + 75 SM pool  (lysosome)

15. HMR_5238
   LDL remnant -> 25 2-lysolecithin pool + apoB100 + 110 CDP-diacylglycerol-LD-PI pool + 680 cholesterol + 1515 cholesterol-ester pool + 425 PC-LD pool + 30 PE-LD pool + 160 SM pool  (lysosome)

16. HMR_5247
   chylomicron remnant [lysosome] -> 2-lysolecithin pool [lysosome] + apoB48 [lysosome] + apoE [lysosome] + 2 cholesterol [lysosome] + 3 cholesterol-ester pool [lysosome] + PC-LD pool [lysosome] + PE-LD pool [lysosome] + PI pool [lysosome] + PS-LD pool [lysosome] + SM pool [cytosol] + 90 TAG-LD pool [lysosome]

17. HMR_0031
   0.19 1,2-diacylglycerol-LD-TAG pool + 0.0014 1-acyl-PE pool + 0.0024 1-radyl-2-acyl-sn-glycero-3-phosphocholine + 0.0006 2-lysolecithin pool + 0.005 cholesterol + 0.34 cholesterol-ester pool + 0.005 fatty acid-LD-TG1 pool + 0.0008 O-1-alk-1-enyl-2-acyl-sn-glycero-3-phosphoethanolamine + 0.0092 PC-LD pool + 0.0034 PE-LD pool + 0.0016 PI pool + 0.0002 PS-LD pool + 0.0004 SM pool + 0.44 TAG-LD pool -> lipid droplet  (cytosol)
   Genes: PLIN3 or FITM1 or PLIN2 or BSCL2 or FITM2

18. HMR_0685
   fatty acid-LD-TG1 pool -> 0.0001 (10Z)-heptadecenoic acid + 0.0001 (11Z,14Z)-eicosadienoic acid + 0.0001 (11Z,14Z,17Z)-eicosatrienoic acid + 0.0001 (13Z)-eicosenoic acid + 0.0001 (13Z)-octadecenoic acid + 0.0001 (13Z,16Z)-docosadienoic acid + 0.0001 (4Z,7Z,10Z,13Z,16Z)-DPA + 0.0001 (6Z,9Z)-octadecadienoic acid + 0.0001 (6Z,9Z,12Z,15Z,18Z)-TPA + 0.0001 (6Z,9Z,12Z,15Z,18Z,21Z)-THA + 0.0001 (7Z)-octadecenoic acid + 0.0001 (7Z)-tetradecenoic acid + 0.0001 (9E)-tetradecenoic acid + 0.0001 (9Z,12Z,15Z,18Z)-TTA + 0.0001 (9Z,12Z,15Z,18Z,21Z)-TPA + 0.0001 10,13,16,19-docosatetraenoic acid + 0.0001 10,13,16-docosatriynoic acid + 0.0001 12,15,18,21-tetracosatetraenoic acid + 0.0001 13,16,19-docosatrienoic acid + 0.0001 7-palmitoleic acid + 0.0001 8,11-eicosadienoic acid + 0.0001 9-eicosenoic acid + 0.0001 9-heptadecylenic acid + 0.0001 adrenic acid + 0.0024 arachidonate + 0.0001 behenic acid + 0.0001 cerotic acid + 0.0001 cis-cetoleic acid + 0.0001 cis-erucic acid + 0.0001 cis-gondoic acid + 0.0208 cis-vaccenic acid + 0.0005 DHA + 0.0013 dihomo-gamma-linolenate + 0.0017 DPA + 0.0001 eicosanoate + 0.0001 elaidate + 0.0013 EPA + 0.0048 gamma-linolenate + 0.0001 henicosanoic acid + 0.0001 lauric acid + 0.0001 lignocerate + 0.0741 linoleate + 0.0037 linolenate + 0.0001 margaric acid + 0.0001 mead acid + 0.0096 myristic acid + 0.0001 nervonic acid + 0.0001 nonadecylic acid + 0.122 oleate + 0.0001 omega-3-arachidonic acid + 0.64 palmitate + 0.0286 palmitolate + 0.0001 pentadecylic acid + 0.0001 physeteric acid + 0.082 stearate + 0.0028 stearidonic acid + 0.0001 tricosanoic acid + 0.0001 tridecylic acid + 0.0001 ximenic acid  (cytosol)

19. HMR_0686
   fatty acid-LD-TG2 pool -> 0.0001 (10Z)-heptadecenoic acid + 0.0001 (11Z,14Z)-eicosadienoic acid + 0.0001 (11Z,14Z,17Z)-eicosatrienoic acid + 0.0001 (13Z)-eicosenoic acid + 0.0001 (13Z)-octadecenoic acid + 0.0001 (13Z,16Z)-docosadienoic acid + 0.0016 (4Z,7Z,10Z,13Z,16Z)-DPA + 0.0001 (6Z,9Z)-octadecadienoic acid + 0.0001 (6Z,9Z,12Z,15Z,18Z)-TPA + 0.0001 (6Z,9Z,12Z,15Z,18Z,21Z)-THA + 0.0001 (7Z)-octadecenoic acid + 0.0001 (7Z)-tetradecenoic acid + 0.0001 (9E)-tetradecenoic acid + 0.0001 (9Z,12Z,15Z,18Z)-TTA + 0.0001 (9Z,12Z,15Z,18Z,21Z)-TPA + 0.0001 10,13,16,19-docosatetraenoic acid + 0.0001 10,13,16-docosatriynoic acid + 0.0001 12,15,18,21-tetracosatetraenoic acid + 0.0001 13,16,19-docosatrienoic acid + 0.0001 7-palmitoleic acid + 0.0001 8,11-eicosadienoic acid + 0.0001 9-eicosenoic acid + 0.0001 9-heptadecylenic acid + 0.0032 adrenic acid + 0.0521 arachidonate + 0.0001 behenic acid + 0.0001 cerotic acid + 0.0001 cis-cetoleic acid + 0.0001 cis-erucic acid + 0.0001 cis-gondoic acid + 0.0217 cis-vaccenic acid + 0.0081 DHA + 0.0023 dihomo-gamma-linolenate + 0.0018 DPA + 0.0001 eicosanoate + 0.0001 elaidate + 0.0003 EPA + 0.003 gamma-linolenate + 0.0001 henicosanoic acid + 0.0001 lauric acid + 0.0001 lignocerate + 0.281 linoleate + 0.0119 linolenate + 0.0001 margaric acid + 0.0001 mead acid + 0.0024 myristic acid + 0.0001 nervonic acid + 0.0001 nonadecylic acid + 0.4226 oleate + 0.0001 omega-3-arachidonic acid + 0.12 palmitate + 0.0229 palmitolate + 0.0001 pentadecylic acid + 0.0001 physeteric acid + 0.0384 stearate + 0.0025 stearidonic acid + 0.0001 tricosanoic acid + 0.0001 tridecylic acid + 0.0001 ximenic acid  (cytosol)

Genes: PLIN3, FITM1, PLIN2, BSCL2, FITM2